One subsystem of KBase model GCF_001442535.1, a genome-scale metabolic model of Lysobacter antibioticus: 10 reactions and 6 genes.
The model file names no subsystems; reactions are grouped by the subsystem or pathway that their identifiers have in BiGG, VMH, KEGG or MetaCyc, so a group may be only a fragment of its pathway.

reaction | equation | compartment | EC | gene rule | PMID
ATP:pantothenate 4'-phosphotransferase | ATP + PAN <=> ADP + H+ + 4-phosphopantothenate | cytosol | 2.7.1.33 | GLA29479_RS09540 | -
(R)-4'-Phosphopantothenate:L-cysteine ligase | CTP + L-Cysteine + 4-phosphopantothenate => PPi + CMP + 2 H+ + (R)-4'-Phosphopantothenoyl-L-cysteine | cytosol | 6.3.2.5 | - | -
N-[(R)-4'-Phosphopantothenoyl]-L-cysteine carboxy-lyase | H+ + (R)-4'-Phosphopantothenoyl-L-cysteine => CO2 + Phosphopantetheine | cytosol | 4.1.1.36 | - | -
ATP:pantetheine-4'-phosphate adenylyltransferase | ATP + Phosphopantetheine <=> PPi + Dephospho-CoA | cytosol | 2.7.7.3 | GLA29479_RS18680 | -
ATP:dephospho-CoA 3'-phosphotransferase | ATP + Dephospho-CoA => ADP + CoA + H+ | cytosol | 2.7.1.24 | GLA29479_RS08905 | -
(R)-Pantoate:NADP+ 2-oxidoreductase | NADP + Pantoate <=> NADPH + H+ + 2-Dehydropantoate | cytosol | 1.1.1.169 | GLA29479_RS15315 | -
5,10-Methylenetetrahydrofolate:3-methyl-2-oxobutanoate hydroxymethyltransferase | H2O + 3-Methyl-2-oxobutanoate + 5-10-Methylenetetrahydrofolate <=> Tetrahydrofolate + 2-Dehydropantoate | cytosol | 2.1.2.11 | GLA29479_RS06310 | -
2,3-Dihydroxy-3-methylbutanoate:NADP+ oxidoreductase (isomerizing) | NADPH + H+ + ALCTT <=> NADP + 2,3-Dihydroxy-isovalerate | cytosol | 1.1.1.86 | GLA29479_RS15315 | -
2,3-Dihydroxy-3-methylbutanoate hydro-lyase | 2,3-Dihydroxy-isovalerate => H2O + 3-Methyl-2-oxobutanoate | cytosol | 4.2.1.9 | GLA29479_RS15310 | -
CoA:apo-[acyl-carrier-protein] pantetheinephosphotransferase | CoA + apo-ACP => Adenosine 3-5-bisphosphate + ACP | cytosol | 2.7.8.-, 2.7.8.7 | - | -

Genes: GLA29479_RS15310, GLA29479_RS08905, GLA29479_RS18680, GLA29479_RS09540, GLA29479_RS15315, GLA29479_RS06310

Subsystem: Pantothenate and CoA biosynthesis